One subsystem of Path2Models BMID000000142023, a genome-scale metabolic model of Lactobacillus rhamnosus (strain ATCC 53103 / GG): 9 reactions and 8 genes.
The model assigns no subsystems; reactions are grouped by the KEGG pathway of their KEGG reaction, so a group may be only a fragment of its pathway. Arrows are two-way because the pipeline did not curate directions.

1. Acetyl-CoA:acetyl-CoA C-acetyltransferase, EC 2.3.1.16, 2.3.1.9
   CoA + acetoacetyl-CoA(4-) <=> 2 acetyl-CoA(4-)  (intracellular)
   Genes: LGG_01839

2. acetaldehyde:NAD+ oxidoreductase (CoA-acetylating), EC 1.2.1.10
   H(+) + NADH(2-) + acetyl-CoA(4-) <=> CoA + acetaldehyde + NAD(+)  (intracellular)
   Genes: LGG_00757 or MetaCyc_GCGS_2253_MONOMER

3. 3-carboxy-2,5-dihydro-5-oxofuran-2-acetate lyase (decyclizing), EC 5.5.1.5
   3-carboxy-cis,cis-muconate(3-) <=> 2-(carboxylatomethyl)-5-oxo-2,5-dihydrofuran-2-ide-3-carboxylate  (intracellular)
   Genes: MetaCyc_GCGS_868_MONOMER

4. 2-Carboxy-2,5-dihydro-5-oxofuran-2-acetate lyase (decyclizing), EC 5.5.1.2
   H(+) + 3-carboxy-cis,cis-muconate(3-) <=> 2-(carboxylatomethyl)-5-oxo-2,5-dihydro-2-furoate(2-)  (intracellular)

5. 4-Carboxymuconolactone carboxy-lyase, EC 4.1.1.44
   H(+) + 2-(carboxylatomethyl)-5-oxo-2,5-dihydro-2-furoate(2-) <=> CO(2) + 5-oxo-4,5-dihydro-2-furylacetate  (intracellular)
   Genes: LGG_01231 or LGG_01348 or MetaCyc_GCGS_1220_MONOMER

6. 4-carboxymethylbut-3-en-4-olide enol-lactonohydrolase, EC 3.1.1.24
   H2O + 5-oxo-4,5-dihydro-2-furylacetate <=> H(+) + 3-oxoadipate  (intracellular)

7. Glutaconyl-1-CoA carboxy-lyase, EC 1.3.8.6, 4.1.1.70
   H(+) + trans-glutaconyl-CoA <=> CO(2) + crotonoyl-CoA(4-)  (intracellular)

8. Protocatechuate:oxygen 3,4-oxidoreductase (decyclizing), EC 1.13.11.3
   2 H(+) + 3-carboxy-cis,cis-muconate(3-) <=> 3,4-dihydroxybenzoate + dioxygen  (intracellular)

9. R03966, EC 5.3.2.-, 5.3.2.6
   (3E)-2-oxohex-3-enedioate <=> (3E)-2-oxohex-3-enedioate  (intracellular)
   Genes: LGG_01506

Subsystem: Benzoate degradation